Lactobacillus paracasei strain IIA (Tjmoutinho/Lactobacillus): Tryptophan metabolism
Organism: Lacticaseibacillus paracasei
3 reactions and 2 genes.
The model file names no subsystems; reactions are grouped by the subsystem or pathway that their identifiers have in BiGG, VMH, KEGG or MetaCyc, so a group may be only a fragment of its pathway.

reaction | equation | compartment | EC | gene rule | PMID
rxn03366_c: rxn03366 | H2O + NADP + 5-(2'-Formylethyl)-4,6-dihydroxypicolinate <-> NADPH + 2 H+ + 5-(2'-Carboxyethyl)-4,6-dihydroxypicolinate | cytosol | 1.2.1.- | 1597__SBML_DOToSBML_DOT__peg_._1840 | -
rxn03365_c: rxn03365 | H2O + NAD + 5-(2'-Formylethyl)-4,6-dihydroxypicolinate <-> NADH + 2 H+ + 5-(2'-Carboxyethyl)-4,6-dihydroxypicolinate | cytosol | 1.2.1.- | 1597__SBML_DOToSBML_DOT__peg_._1840 | -
rxn01418_c: 2-oxoadipate dehydrogenase complex | NAD + CoA + H+ + 2-Oxoadipate <-> NADH + CO2 + Glutaryl-CoA | cytosol | 1.2.4.2, 1.8.1.4, 2.3.1.61 | 1597__SBML_DOToSBML_DOT__peg_._1430 | -